Transport, periplasmatic in Escherichia coli KTE55 (part 4 of 5)
Subsystem of AGORA2 Escherichia coli KTE55, a genome-scale metabolic model of Escherichia coli KTE55, version 2.01. It holds 1134 reactions.

678. potassium diffusion extracellular to periplasm
   potassium [extracellular space] <=> potassium [periplasm]

679. potassium transport via uniport reversible (facilitated diffusion), periplasmatic
   potassium [periplasm] <=> potassium [cytosol]

680. potassium proton antiporter irreversible, periplasmatic
   H+ [periplasm] + potassium [cytosol] => H+ [cytosol] + potassium [periplasm]

681. Lactulose diffusion extracellular to periplasm
   Lactulose [extracellular space] <=> Lactulose [periplasm]

682. Lactulose transport via proton symport, periplasmatic
   H+ [periplasm] + Lactulose [periplasm] <=> H+ [cytosol] + Lactulose [cytosol]

683. D-lactate diffusion extracellular to periplasm
   D-lactate [extracellular space] <=> D-lactate [periplasm]

684. D-Lactate Transport via Proton Symport, periplasmatic
   H+ [periplasm] + D-lactate [periplasm] <=> H+ [cytosol] + D-lactate [cytosol]

685. L-lactate diffusion extracellular to periplasm
   L-lactate [extracellular space] <=> L-lactate [periplasm]

686. L-Lactate Reversible Transport via Proton Symport, periplasmatic
   H+ [periplasm] + L-lactate [periplasm] <=> H+ [cytosol] + L-lactate [cytosol]

687. Lactose diffusion extracellular to periplasm
   Lactose [extracellular space] <=> Lactose [periplasm]

688. lactose transport via ABC system (import), periplasmatic
   ATP [cytosol] + H2O [cytosol] + Lactose [periplasm] => ADP [cytosol] + H+ [cytosol] + Lactose [cytosol] + phosphate [cytosol]

689. Lactose transport via proton symport, periplasmatic
   H+ [periplasm] + Lactose [periplasm] <=> H+ [cytosol] + Lactose [cytosol]

690. L-cysteate(1-) diffusion extracellular to periplasm
   L-cysteate(1-) [extracellular space] <=> L-cysteate(1-) [periplasm]

691. L-cysteate transport via ABC system, periplasmatic
   L-cysteate(1-) [periplasm] + ATP [cytosol] + H2O [cytosol] => L-cysteate(1-) [cytosol] + ADP [cytosol] + H+ [cytosol] + phosphate [cytosol]

692. L-leucine diffusion extracellular to periplasm
   L-leucine [extracellular space] <=> L-leucine [periplasm]

693. L-leucine transport via ABC system, periplasmatic
   ATP [cytosol] + H2O [cytosol] + L-leucine [periplasm] => ADP [cytosol] + H+ [cytosol] + L-leucine [cytosol] + phosphate [cytosol]

694. L-leucine reversible transport via proton symport, periplasmatic
   H+ [periplasm] + L-leucine [periplasm] <=> H+ [cytosol] + L-leucine [cytosol]

695. beta-glucuronidase reaction product export Losartan-E3174/ losartan-M6, periplasmatic
   Losartan-E3174/ losartan-M6 [cytosol] => Losartan-E3174/ losartan-M6 [periplasm]

696. Losartan-E3174/ losartan-M6 diffusion extracellular to periplasm
   Losartan-E3174/ losartan-M6 [extracellular space] <=> Losartan-E3174/ losartan-M6 [periplasm]

697. Losartan-N1-glucuronide diffusion extracellular to periplasm
   Losartan-N1-glucuronide [extracellular space] <=> Losartan-N1-glucuronide [periplasm]

698. Glucuronate transport in via proton symport Losartan-N1-glucuronide, periplasmatic
   H+ [periplasm] + Losartan-N1-glucuronide [periplasm] => H+ [cytosol] + Losartan-N1-glucuronide [cytosol]

699. Losartan-M4 (glucuronide derivative) diffusion extracellular to periplasm
   Losartan-M4 (glucuronide derivative) [extracellular space] <=> Losartan-M4 (glucuronide derivative) [periplasm]

700. Glucuronate transport in via proton symport Losartan-M4 (glucuronide derivative), periplasmatic
   H+ [periplasm] + Losartan-M4 (glucuronide derivative) [periplasm] => H+ [cytosol] + Losartan-M4 (glucuronide derivative) [cytosol]

701. Losartan-N2-glucuronide / Losartan-M7 diffusion extracellular to periplasm
   Losartan-N2-glucuronide / Losartan-M7 [extracellular space] <=> Losartan-N2-glucuronide / Losartan-M7 [periplasm]

702. Glucuronate transport in via proton symport Losartan-N2-glucuronide / Losartan-M7, periplasmatic
   H+ [periplasm] + Losartan-N2-glucuronide / Losartan-M7 [periplasm] => H+ [cytosol] + Losartan-N2-glucuronide / Losartan-M7 [cytosol]

703. beta-glucuronidase reaction product export Losartan, periplasmatic
   Losartan [cytosol] => Losartan [periplasm]

704. Losartan diffusion extracellular to periplasm
   Losartan [extracellular space] <=> Losartan [periplasm]

705. Glycodeoxycholic Acid diffusion extracellular to periplasm
   Glycodeoxycholic Acid [extracellular space] <=> Glycodeoxycholic Acid [periplasm]

706. Maltohexaose diffusion extracellular to periplasm
   Maltohexaose [extracellular space] <=> Maltohexaose [periplasm]

707. maltohexaose transport via ABC system, periplasmatic
   ATP [cytosol] + H2O [cytosol] + Maltohexaose [periplasm] => ADP [cytosol] + H+ [cytosol] + Maltohexaose [cytosol] + phosphate [cytosol]

708. maltotriose diffusion extracellular to periplasm
   maltotriose [extracellular space] <=> maltotriose [periplasm]

709. Maltotriose transport via ABC system, periplasmatic, EC 3.6.3
   ATP [cytosol] + H2O [cytosol] + maltotriose [periplasm] => ADP [cytosol] + H+ [cytosol] + maltotriose [cytosol] + phosphate [cytosol]

710. Maltose diffusion extracellular to periplasm
   Maltose [extracellular space] <=> Maltose [periplasm]

711. maltose transport via ABC system, periplasmatic, EC 3.6.3.19
   ATP [cytosol] + H2O [cytosol] + Maltose [periplasm] => ADP [cytosol] + H+ [cytosol] + Maltose [cytosol] + phosphate [cytosol]

712. maltose transport via PEP:Pyr PTS, periplasmatic
   Maltose [periplasm] + Phosphoenolpyruvate [cytosol] => Maltose 6-phosphate [cytosol] + Pyruvate [cytosol]

713. (S)-malate(2-) diffusion extracellular to periplasm
   L-malate [extracellular space] <=> L-malate [periplasm]

714. Malate transport via proton symport (2 H), periplasmatic
   2 H+ [periplasm] + L-malate [periplasm] => 2 H+ [cytosol] + L-malate [cytosol]

715. L-malate reversible transport via proton symport, periplasmatic
   H+ [periplasm] + L-malate [periplasm] <=> H+ [cytosol] + L-malate [cytosol]

716. D-Mannose 6-phosphate diffusion extracellular to periplasm
   D-Mannose 6-phosphate [extracellular space] <=> D-Mannose 6-phosphate [periplasm]

717. Mannose-6-phosphate transport via phosphate antiport, periplasmatic
   D-Mannose 6-phosphate [periplasm] + 2 phosphate [cytosol] => D-Mannose 6-phosphate [cytosol] + 2 phosphate [periplasm]

718. mannotriose (beta-1,4) diffusion extracellular to periplasm
   mannotriose (beta-1,4) [extracellular space] <=> mannotriose (beta-1,4) [periplasm]

719. mannotriose transport via ABC transporter, periplasmatic
   ATP [cytosol] + H2O [cytosol] + mannotriose (beta-1,4) [periplasm] => ADP [cytosol] + H+ [cytosol] + mannotriose (beta-1,4) [cytosol] + phosphate [cytosol]

720. D-Mannose diffusion extracellular to periplasm
   D-Mannose [extracellular space] <=> D-Mannose [periplasm]

721. mannose transport via ABC transporter, periplasmatic
   ATP [cytosol] + H2O [cytosol] + D-Mannose [periplasm] => ADP [cytosol] + H+ [cytosol] + D-Mannose [cytosol] + phosphate [cytosol]

722. D-mannose transport via PEP:Pyr PTS, periplasmatic
   D-Mannose [periplasm] + Phosphoenolpyruvate [cytosol] => D-Mannose 6-phosphate [cytosol] + Pyruvate [cytosol]

723. Midazolam-Glucuronide diffusion extracellular to periplasm
   Midazolam-Glucuronide [extracellular space] <=> Midazolam-Glucuronide [periplasm]

724. Glucuronate transport in via proton symport Midazolam-glucuronide, periplasmatic
   H+ [periplasm] + Midazolam-Glucuronide [periplasm] => H+ [cytosol] + Midazolam-Glucuronide [cytosol]

725. Midazolam Glucuronide diffusion extracellular to periplasm
   Midazolam Glucuronide [extracellular space] <=> Midazolam Glucuronide [periplasm]

726. Glucuronate transport in via proton symport Midazolam Glucuronide, periplasmatic
   H+ [periplasm] + Midazolam Glucuronide [periplasm] => H+ [cytosol] + Midazolam Glucuronide [cytosol]

727. beta-glucuronidase reaction product export Midazolam, periplasmatic
   Midazolam [cytosol] => Midazolam [periplasm]

728. Midazolam diffusion extracellular to periplasm
   Midazolam [extracellular space] <=> Midazolam [periplasm]

729. methanol diffusion extracellular to periplasm
   methanol [extracellular space] <=> methanol [periplasm]

730. Methanol Diffusion, periplasmatic
   methanol [periplasm] <=> methanol [cytosol]

731. L-methionyl-L-alanine diffusion extracellular to periplasm
   L-methionyl-L-alanine [extracellular space] <=> L-methionyl-L-alanine [periplasm]

732. L-methionyl-L-alanine transport via ABC system, periplasmatic
   ATP [cytosol] + H2O [cytosol] + L-methionyl-L-alanine [periplasm] => ADP [cytosol] + H+ [cytosol] + L-methionyl-L-alanine [cytosol] + phosphate [cytosol]

733. L-methionine-R-sulfoxide diffusion extracellular to periplasm
   L-methionine-R-sulfoxide [extracellular space] <=> L-methionine-R-sulfoxide [periplasm]

734. L-methionine R-oxide transport via ABC system, periplasmatic
   ATP [cytosol] + H2O [cytosol] + L-methionine-R-sulfoxide [periplasm] => ADP [cytosol] + H+ [cytosol] + L-methionine-R-sulfoxide [cytosol] + phosphate [cytosol]

735. L-Methionine Sulfoxide diffusion extracellular to periplasm
   L-Methionine Sulfoxide [extracellular space] <=> L-Methionine Sulfoxide [periplasm]

736. L-methionine S-oxide transport via ABC system, periplasmatic
   ATP [cytosol] + H2O [cytosol] + L-Methionine Sulfoxide [periplasm] => ADP [cytosol] + H+ [cytosol] + L-Methionine Sulfoxide [cytosol] + phosphate [cytosol]

737. D-Methionine diffusion extracellular to periplasm
   D-Methionine [extracellular space] <=> D-Methionine [periplasm]

738. D-methionine transport via ABC system, periplasmatic
   ATP [cytosol] + H2O [cytosol] + D-Methionine [periplasm] => ADP [cytosol] + H+ [cytosol] + D-Methionine [cytosol] + phosphate [cytosol]

739. L-methionine diffusion extracellular to periplasm
   L-methionine [extracellular space] <=> L-methionine [periplasm]

740. magnesium diffusion extracellular to periplasm
   magnesium [extracellular space] <=> magnesium [periplasm]

741. magnesium transport via ABC system, periplasmatic
   ATP [cytosol] + H2O [cytosol] + magnesium [periplasm] => ADP [cytosol] + H+ [cytosol] + magnesium [cytosol] + phosphate [cytosol]

742. magnesium transport in/out via permease (no H+), periplasmatic
   magnesium [cytosol] <=> magnesium [periplasm]

743. Misonidazole Glucuronide diffusion extracellular to periplasm
   Misonidazole Glucuronide [extracellular space] <=> Misonidazole Glucuronide [periplasm]

744. Glucuronate transport in via proton symport Misonidazole Glucuronide, periplasmatic
   H+ [periplasm] + Misonidazole Glucuronide [periplasm] => H+ [cytosol] + Misonidazole Glucuronide [cytosol]

745. beta-glucuronidase reaction product export Misonidazole, periplasmatic
   Misonidazole [cytosol] => Misonidazole [periplasm]

746. Misonidazole diffusion extracellular to periplasm
   Misonidazole [extracellular space] <=> Misonidazole [periplasm]

747. Menaquinone Secretion/ Uptake (Menaquinone 8), periplasmatic
   Menaquinone 8 [cytosol] <=> Menaquinone 8 [periplasm]

748. Menaquinone 8 diffusion extracellular to periplasm
   Menaquinone 8 [extracellular space] <=> Menaquinone 8 [periplasm]

749. Mn2+ diffusion extracellular to periplasm
   Mn2+ [extracellular space] <=> Mn2+ [periplasm]

750. manganese transport via ABC system, periplasmatic
   ATP [cytosol] + H2O [cytosol] + Mn2+ [periplasm] => ADP [cytosol] + H+ [cytosol] + Mn2+ [cytosol] + phosphate [cytosol]

751. manganese transport in via proton symport, periplasmatic
   H+ [periplasm] + Mn2+ [periplasm] => H+ [cytosol] + Mn2+ [cytosol]

752. D-Mannitol diffusion extracellular to periplasm
   D-Mannitol [extracellular space] <=> D-Mannitol [periplasm]

753. mannitol transport via PEP:Pyr PTS, periplasmatic
   D-Mannitol [periplasm] + Phosphoenolpyruvate [cytosol] => D-Mannitol 1-phosphate [cytosol] + Pyruvate [cytosol]

754. 3-(n-Morpholino)Propanesulfonic Acid diffusion extracellular to periplasm
   3-(n-Morpholino)Propanesulfonic Acid [extracellular space] <=> 3-(n-Morpholino)Propanesulfonic Acid [periplasm]

755. MOPS transport via ABC system, periplasmatic
   ATP [cytosol] + H2O [cytosol] + 3-(n-Morpholino)Propanesulfonic Acid [periplasm] => ADP [cytosol] + H+ [cytosol] + 3-(n-Morpholino)Propanesulfonic Acid [cytosol] + phosphate [cytosol]

756. Menaquinone 7 secretion, periplasmatic
   Menaquinone 7 [cytosol] => Menaquinone 7 [periplasm]

757. Menaquinone 7 diffusion extracellular to periplasm
   Menaquinone 7 [extracellular space] <=> Menaquinone 7 [periplasm]

758. Morphine 3-Glucuronide diffusion extracellular to periplasm
   Morphine 3-Glucuronide [extracellular space] <=> Morphine 3-Glucuronide [periplasm]

759. Glucuronate transport in via proton symport Morphine 3-Glucuronide, periplasmatic
   H+ [periplasm] + Morphine 3-Glucuronide [periplasm] => H+ [cytosol] + Morphine 3-Glucuronide [cytosol]

760. Morphine 6-Glucuronide diffusion extracellular to periplasm
   Morphine 6-Glucuronide [extracellular space] <=> Morphine 6-Glucuronide [periplasm]

761. Glucuronate transport in via proton symport Morphine 6-Glucuronide, periplasmatic
   H+ [periplasm] + Morphine 6-Glucuronide [periplasm] => H+ [cytosol] + Morphine 6-Glucuronide [cytosol]

762. beta-glucuronidase reaction product export Morphine, periplasmatic
   Morphine [cytosol] => Morphine [periplasm]

763. Morphine diffusion extracellular to periplasm
   Morphine [extracellular space] <=> Morphine [periplasm]

764. methanesulfonate diffusion extracellular to periplasm
   methanesulfonate [extracellular space] <=> methanesulfonate [periplasm]

765. methanesulfonate transport via ABC system (periplasm), periplasmatic
   ATP [cytosol] + H2O [cytosol] + methanesulfonate [periplasm] => ADP [cytosol] + H+ [cytosol] + methanesulfonate [cytosol] + phosphate [cytosol]

766. Transport of Thf, Extracellular , periplasmatic
   5-Methyltetrahydrofolate [cytosol] => 5-Methyltetrahydrofolate [periplasm]

767. Metronidazole Beta-D-Glucuronide diffusion extracellular to periplasm
   Metronidazole Beta-D-Glucuronide [extracellular space] <=> Metronidazole Beta-D-Glucuronide [periplasm]

768. Glucuronate transport in via proton symport Metronidazole Beta-D-Glucuronide, periplasmatic
   H+ [periplasm] + Metronidazole Beta-D-Glucuronide [periplasm] => H+ [cytosol] + Metronidazole Beta-D-Glucuronide [cytosol]

769. beta-glucuronidase reaction product export Metronidazole, periplasmatic
   Metronidazole [cytosol] => Metronidazole [periplasm]

770. Metronidazole diffusion extracellular to periplasm
   Metronidazole [extracellular space] <=> Metronidazole [periplasm]

771. Sodium diffusion extracellular to periplasm
   Sodium [extracellular space] <=> Sodium [periplasm]

772. Nicotinic acid transport by proton symport reversible, periplasmatic
   H+ [cytosol] + Nicotinate [cytosol] <=> H+ [periplasm] + Nicotinate [periplasm]

773. Nicotinate diffusion extracellular to periplasm
   Nicotinate [extracellular space] <=> Nicotinate [periplasm]

774. Sodium Proton Antiporter (H:Na Is 1:1), periplasmatic
   H+ [periplasm] + Sodium [cytosol] <=> H+ [cytosol] + Sodium [periplasm]

775. Nicotinamide transport by proton symport reversible, periplasmatic
   H+ [cytosol] + Nicotinamide [cytosol] <=> H+ [periplasm] + Nicotinamide [periplasm]

776. Nicotinamide diffusion extracellular to periplasm
   Nicotinamide [extracellular space] <=> Nicotinamide [periplasm]

777. Transport of Ammonium ion, periplasmatic
   Ammonium [periplasm] <=> Ammonium [cytosol]

778. Ammonium diffusion extracellular to periplasm
   Ammonium [extracellular space] <=> Ammonium [periplasm]

779. NMN diffusion extracellular to periplasm
   NMN [extracellular space] <=> NMN [periplasm]

780. NMN permease, periplasmatic
   NMN [periplasm] => NMN [cytosol]

781. Nitrite diffusion extracellular to periplasm
   Nitrite [extracellular space] <=> Nitrite [periplasm]

782. nitrite transport in via proton symport, irreversible, periplasmatic
   H+ [periplasm] + Nitrite [periplasm] => H+ [cytosol] + Nitrite [cytosol]

783. nitrate transport in via nitrite antiport, periplasmatic
   Nitrite [cytosol] + Nitrate [periplasm] => Nitrite [periplasm] + Nitrate [cytosol]

784. Nitrate diffusion extracellular to periplasm
   Nitrate [extracellular space] <=> Nitrate [periplasm]

785. nitrate transport via ABC system, periplasmatic, EC 3.6.3.26
   ATP [cytosol] + H2O [cytosol] + Nitrate [periplasm] => ADP [cytosol] + H+ [cytosol] + Nitrate [cytosol] + phosphate [cytosol]

786. nitrate transport in via proton symport, periplasmatic
   H+ [periplasm] + Nitrate [periplasm] => H+ [cytosol] + Nitrate [cytosol]

787. Nisoldipine (M5) Glucuronide diffusion extracellular to periplasm
   Nisoldipine (M5) Glucuronide [extracellular space] <=> Nisoldipine (M5) Glucuronide [periplasm]

788. Glucuronate transport in via proton symport Nisoldipine (M5) Glucuronide, periplasmatic
   H+ [periplasm] + Nisoldipine (M5) Glucuronide [periplasm] => H+ [cytosol] + Nisoldipine (M5) Glucuronide [cytosol]

789. beta-glucuronidase reaction product export Nisoldipine (M5), periplasmatic
   Nisoldipine (M5) [cytosol] => Nisoldipine (M5) [periplasm]

790. Nisoldipine (M5) diffusion extracellular to periplasm
   Nisoldipine (M5) [extracellular space] <=> Nisoldipine (M5) [periplasm]

791. Norverapamil Glucuronide diffusion extracellular to periplasm
   Norverapamil Glucuronide [extracellular space] <=> Norverapamil Glucuronide [periplasm]

792. Glucuronate transport in via proton symport Norverapamil Glucuronide, periplasmatic
   H+ [periplasm] + Norverapamil Glucuronide [periplasm] => H+ [cytosol] + Norverapamil Glucuronide [cytosol]

793. Norverapamil diffusion extracellular to periplasm
   Norverapamil [extracellular space] <=> Norverapamil [periplasm]

794. N-Hydroxylated Phenacetin Glucuronide diffusion extracellular to periplasm
   N-Hydroxylated Phenacetin Glucuronide [extracellular space] <=> N-Hydroxylated Phenacetin Glucuronide [periplasm]

795. Glucuronate transport in via proton symport N-Hydroxylated Phenacetin Glucuronide, periplasmatic
   N-Hydroxylated Phenacetin Glucuronide [periplasm] + H+ [periplasm] => N-Hydroxylated Phenacetin Glucuronide [cytosol] + H+ [cytosol]

796. beta-glucuronidase reaction product export N-Hydroxylated Phenacetin, periplasmatic
   N-Hydroxylated Phenacetin [cytosol] => N-Hydroxylated Phenacetin [periplasm]

797. N-Hydroxylated Phenacetin diffusion extracellular to periplasm
   N-Hydroxylated Phenacetin [extracellular space] <=> N-Hydroxylated Phenacetin [periplasm]

798. O2 transport in via diffusion, periplasmatic
   O2 [periplasm] => O2 [cytosol]

799. O2 diffusion extracellular to periplasm
   O2 [extracellular space] <=> O2 [periplasm]

800. octadecanoate (n-C18:0) diffusion extracellular to periplasm
   octadecanoate (n-C18:0) [extracellular space] <=> octadecanoate (n-C18:0) [periplasm]

801. Octadecanoate transport via proton symport, periplasmatic
   H+ [periplasm] + octadecanoate (n-C18:0) [periplasm] => H+ [cytosol] + octadecanoate (n-C18:0) [cytosol]

802. O-Desmethylepigalantamine Glucuronide diffusion extracellular to periplasm
   O-Desmethylepigalantamine Glucuronide [extracellular space] <=> O-Desmethylepigalantamine Glucuronide [periplasm]

803. Glucuronate transport in via proton symport O-Desmethylepigalantamine Glucuronide, periplasmatic
   H+ [periplasm] + O-Desmethylepigalantamine Glucuronide [periplasm] => H+ [cytosol] + O-Desmethylepigalantamine Glucuronide [cytosol]

804. beta-glucuronidase reaction product export O-Desmethylepigalantamine, periplasmatic
   O-Desmethylepigalantamine [cytosol] => O-Desmethylepigalantamine [periplasm]

805. O-Desmethylepigalantamine diffusion extracellular to periplasm
   O-Desmethylepigalantamine [extracellular space] <=> O-Desmethylepigalantamine [periplasm]

806. O-Desmethylgalantamine Glucuronide diffusion extracellular to periplasm
   O-Desmethylgalantamine Glucuronide [extracellular space] <=> O-Desmethylgalantamine Glucuronide [periplasm]

807. Glucuronate transport in via proton symport O-Desmethylgalantamine Glucuronide, periplasmatic
   H+ [periplasm] + O-Desmethylgalantamine Glucuronide [periplasm] => H+ [cytosol] + O-Desmethylgalantamine Glucuronide [cytosol]

808. beta-glucuronidase reaction product export O-Desmethylgalantamine, periplasmatic
   O-Desmethylgalantamine [cytosol] => O-Desmethylgalantamine [periplasm]

809. O-Desmethylgalantamine diffusion extracellular to periplasm
   O-Desmethylgalantamine [extracellular space] <=> O-Desmethylgalantamine [periplasm]

810. Etravarine Monohydroxylated Glucuronide (M7) diffusion extracellular to periplasm
   Etravarine Monohydroxylated Glucuronide (M7) [extracellular space] <=> Etravarine Monohydroxylated Glucuronide (M7) [periplasm]

811. Glucuronate transport in via proton symport Etravarine Monohydroxylated Glucuronide (M7), periplasmatic
   H+ [periplasm] + Etravarine Monohydroxylated Glucuronide (M7) [periplasm] => H+ [cytosol] + Etravarine Monohydroxylated Glucuronide (M7) [cytosol]

812. beta-glucuronidase reaction product export Etravarine Monohydroxylated (M1  M2  M3), periplasmatic
   Etravarine Monohydroxylated (M1, M2, M3) [cytosol] => Etravarine Monohydroxylated (M1, M2, M3) [periplasm]

813. Etravarine Monohydroxylated (M1, M2, M3) diffusion extracellular to periplasm
   Etravarine Monohydroxylated (M1, M2, M3) [extracellular space] <=> Etravarine Monohydroxylated (M1, M2, M3) [periplasm]

814. Phenobarbital O-Glucuronide diffusion extracellular to periplasm
   Phenobarbital O-Glucuronide [extracellular space] <=> Phenobarbital O-Glucuronide [periplasm]

815. Glucuronate transport in via proton symport Phenobarbital O-Glucuronide, periplasmatic
   H+ [periplasm] + Phenobarbital O-Glucuronide [periplasm] => H+ [cytosol] + Phenobarbital O-Glucuronide [cytosol]

816. beta-glucuronidase reaction product export P-Hydroxyphenobarbital, periplasmatic
   P-Hydroxyphenobarbital [cytosol] => P-Hydroxyphenobarbital [periplasm]

817. P-Hydroxyphenobarbital diffusion extracellular to periplasm
   P-Hydroxyphenobarbital [extracellular space] <=> P-Hydroxyphenobarbital [periplasm]

818. Oxalate secretion by diffusion, periplasmatic
   oxalate(2-) [cytosol] => oxalate(2-) [periplasm]

819. oxalate(2-) diffusion extracellular to periplasm
   oxalate(2-) [extracellular space] <=> oxalate(2-) [periplasm]

820. phenylacetate diffusion extracellular to periplasm
   phenylacetate [extracellular space] <=> phenylacetate [periplasm]

821. phenylacetate transport in via proton symporter, periplasmatic
   H+ [periplasm] + phenylacetate [periplasm] <=> H+ [cytosol] + phenylacetate [cytosol]

822. Lead diffusion extracellular to periplasm
   Lead [extracellular space] <=> Lead [periplasm]

823. Lead (Pb+2) ABC transporter, periplasmatic
   ATP [cytosol] + H2O [cytosol] + Lead [cytosol] => ADP [cytosol] + H+ [cytosol] + Lead [periplasm] + phosphate [cytosol]

824. p-Cresol diffusion extracellular to periplasm
   p-Cresol [extracellular space] <=> p-Cresol [periplasm]

825. p-cresol transport via proton symport, periplasmatic
   H+ [periplasm] + p-Cresol [periplasm] <=> H+ [cytosol] + p-Cresol [cytosol]

826. Protoheme diffusion extracellular to periplasm
   Protoheme [extracellular space] <=> Protoheme [periplasm]

827. Heme transport via ABC system, periplasmatic
   ATP [cytosol] + H2O [cytosol] + Protoheme [periplasm] => ADP [cytosol] + H+ [cytosol] + Protoheme [cytosol] + phosphate [cytosol]

828. L-phenylalanine diffusion extracellular to periplasm
   L-phenylalanine [extracellular space] <=> L-phenylalanine [periplasm]

829. L-phenylalanine transport via proton symport, periplasmatic
   H+ [periplasm] + L-phenylalanine [periplasm] => H+ [cytosol] + L-phenylalanine [cytosol]

830. Transport of L-Phenylalanine  via Diffusion, periplasmatic
   L-phenylalanine [periplasm] <=> L-phenylalanine [cytosol]

831. 3-(3-Hydroxyphenyl)Propionate Glucuronide diffusion extracellular to periplasm
   3-(3-Hydroxyphenyl)Propionate Glucuronide [extracellular space] <=> 3-(3-Hydroxyphenyl)Propionate Glucuronide [periplasm]

832. Glucuronate transport in via proton symport 3-(3-Hydroxyphenyl)Propionate Glucuronide, periplasmatic
   H+ [periplasm] + 3-(3-Hydroxyphenyl)Propionate Glucuronide [periplasm] => H+ [cytosol] + 3-(3-Hydroxyphenyl)Propionate Glucuronide [cytosol]

833. beta-glucuronidase reaction product export 3-(3-hydroxyphenyl)propionate, periplasmatic
   p-hydroxyphenylpropionic acid [cytosol] => p-hydroxyphenylpropionic acid [periplasm]

834. p-hydroxyphenylpropionic acid diffusion extracellular to periplasm
   p-hydroxyphenylpropionic acid [extracellular space] <=> p-hydroxyphenylpropionic acid [periplasm]

835. Phenacetin Glucuronide diffusion extracellular to periplasm
   Phenacetin Glucuronide [extracellular space] <=> Phenacetin Glucuronide [periplasm]

836. Glucuronate transport in via proton symport Phenacetin Glucuronide, periplasmatic
   H+ [periplasm] + Phenacetin Glucuronide [periplasm] => H+ [cytosol] + Phenacetin Glucuronide [cytosol]

837. Pimelate diffusion extracellular to periplasm
   Pimelate [extracellular space] <=> Pimelate [periplasm]

838. pimelate transport via diffusion, reversible, periplasmatic
   Pimelate [periplasm] <=> Pimelate [cytosol]

839. phosphate transport via ABC system, periplasmatic
   ATP [cytosol] + H2O [cytosol] + phosphate [periplasm] => ADP [cytosol] + H+ [cytosol] + 2 phosphate [cytosol]

840. PIt6b irreversible, periplasmatic
   H+ [periplasm] + phosphate [periplasm] => H+ [cytosol] + phosphate [cytosol]

841. PIt7ir, periplasmatic
   3 Sodium [periplasm] + phosphate [periplasm] => 3 Sodium [cytosol] + phosphate [cytosol]

842. hydrogenphosphate diffusion extracellular to periplasm
   phosphate [extracellular space] <=> phosphate [periplasm]

843. (R)-Pantothenate diffusion extracellular to periplasm
   (R)-Pantothenate [extracellular space] <=> (R)-Pantothenate [periplasm]

844. Pantothenate sodium symporter, periplasmatic
   Sodium [periplasm] + (R)-Pantothenate [periplasm] => Sodium [cytosol] + (R)-Pantothenate [cytosol]

845. Propionate transport via proton symport reversible, periplasmatic
   H+ [cytosol] + Propionate [cytosol] <=> H+ [periplasm] + Propionate [periplasm]

846. propionate diffusion extracellular to periplasm
   Propionate [extracellular space] <=> Propionate [periplasm]

847. Diphosphate exporter, periplasmatic
   Diphosphate [cytosol] => Diphosphate [periplasm]

848. Diphosphate diffusion extracellular to periplasm
   Diphosphate [extracellular space] <=> Diphosphate [periplasm]

849. Phenylpropanoate diffusion extracellular to periplasm
   Phenylpropanoate [extracellular space] <=> Phenylpropanoate [periplasm]

850. 3-phenylpropionate transport via proton symport, reversible, periplasmatic
   H+ [periplasm] + Phenylpropanoate [periplasm] <=> H+ [cytosol] + Phenylpropanoate [cytosol]

851. Probenecid Acyl Beta-D-Glucuronide diffusion extracellular to periplasm
   Probenecid Acyl Beta-D-Glucuronide [extracellular space] <=> Probenecid Acyl Beta-D-Glucuronide [periplasm]

852. Glucuronate transport in via proton symport Probenecid Acyl Beta-D-Glucuronide, periplasmatic
   H+ [periplasm] + Probenecid Acyl Beta-D-Glucuronide [periplasm] => H+ [cytosol] + Probenecid Acyl Beta-D-Glucuronide [cytosol]

853. beta-glucuronidase reaction product export Probenecid, periplasmatic
   Probenecid [cytosol] => Probenecid [periplasm]

854. Probenecid diffusion extracellular to periplasm
   Probenecid [extracellular space] <=> Probenecid [periplasm]

855. Prontosil Glucuronide diffusion extracellular to periplasm
   Prontosil Glucuronide [extracellular space] <=> Prontosil Glucuronide [periplasm]

856. Glucuronate transport in via proton symport Prontosil Glucuronide, periplasmatic
   H+ [periplasm] + Prontosil Glucuronide [periplasm] => H+ [cytosol] + Prontosil Glucuronide [cytosol]

857. beta-glucuronidase reaction product export Prontosil, periplasmatic
   Prontosil [cytosol] => Prontosil [periplasm]

858. Prontosil diffusion extracellular to periplasm
   Prontosil [extracellular space] <=> Prontosil [periplasm]

859. Propranolol Glucuronide diffusion extracellular to periplasm
   Propranolol Glucuronide [extracellular space] <=> Propranolol Glucuronide [periplasm]

860. Glucuronate transport in via proton symport Propranolol Glucuronide, periplasmatic
   H+ [periplasm] + Propranolol Glucuronide [periplasm] => H+ [cytosol] + Propranolol Glucuronide [cytosol]

861. beta-glucuronidase reaction product export Propranolol, periplasmatic
   Propranolol [cytosol] => Propranolol [periplasm]

862. Propranolol diffusion extracellular to periplasm
   Propranolol [extracellular space] <=> Propranolol [periplasm]

863. L-proline diffusion extracellular to periplasm
   L-proline [extracellular space] <=> L-proline [periplasm]

864. Transport of Proline via Pat4, periplasmatic
   L-proline [periplasm] <=> L-proline [cytosol]

865. L-proline transport via ABC system, periplasmatic
   ATP [cytosol] + H2O [cytosol] + L-proline [periplasm] => ADP [cytosol] + H+ [cytosol] + phosphate [cytosol] + L-proline [cytosol]

866. L proline transport in via proton symport, periplasmatic
   H+ [periplasm] + L-proline [periplasm] => H+ [cytosol] + L-proline [cytosol]

867. Na+/Proline-L Symporter, periplasmatic
   Sodium [periplasm] + L-proline [periplasm] => Sodium [cytosol] + L-proline [cytosol]

868. Paroxetine Mii Glucuronide diffusion extracellular to periplasm
   Paroxetine Mii Glucuronide [extracellular space] <=> Paroxetine Mii Glucuronide [periplasm]

869. Glucuronate transport in via proton symport Paroxetine Mii Glucuronide, periplasmatic
   H+ [periplasm] + Paroxetine Mii Glucuronide [periplasm] => H+ [cytosol] + Paroxetine Mii Glucuronide [cytosol]

870. beta-glucuronidase reaction product export Paroxetine Mii, periplasmatic
   Paroxetine Mii [cytosol] => Paroxetine Mii [periplasm]

871. Paroxetine Mii diffusion extracellular to periplasm
   Paroxetine Mii [extracellular space] <=> Paroxetine Mii [periplasm]

872. Paroxetine Mi Glucuronide diffusion extracellular to periplasm
   Paroxetine Mi Glucuronide [extracellular space] <=> Paroxetine Mi Glucuronide [periplasm]

873. Glucuronate transport in via proton symport Paroxetine Mi Glucuronide, periplasmatic
   H+ [periplasm] + Paroxetine Mi Glucuronide [periplasm] => H+ [cytosol] + Paroxetine Mi Glucuronide [cytosol]

874. beta-glucuronidase reaction product export Paroxetine Mi, periplasmatic
   Paroxetine Mi [cytosol] => Paroxetine Mi [periplasm]

875. Paroxetine Mi diffusion extracellular to periplasm
   Paroxetine Mi [extracellular space] <=> Paroxetine Mi [periplasm]

876. pitavastatin-glucuronide diffusion extracellular to periplasm
   pitavastatin-glucuronide [extracellular space] <=> pitavastatin-glucuronide [periplasm]

877. Glucuronate transport in via proton symport pitavastatin-glucuronide, periplasmatic
   H+ [periplasm] + pitavastatin-glucuronide [periplasm] => H+ [cytosol] + pitavastatin-glucuronide [cytosol]

878. beta-glucuronidase reaction product export pitavastatin, periplasmatic
   pitavastatin [cytosol] => pitavastatin [periplasm]

879. pitavastatin diffusion extracellular to periplasm
   pitavastatin [extracellular space] <=> pitavastatin [periplasm]

880. pravastatin glucuronide diffusion extracellular to periplasm
   pravastatin glucuronide [extracellular space] <=> pravastatin glucuronide [periplasm]

881. Glucuronate transport in via proton symport pravastatin glucuronide, periplasmatic
   H+ [periplasm] + pravastatin glucuronide [periplasm] => H+ [cytosol] + pravastatin glucuronide [cytosol]

882. beta-glucuronidase reaction product export pravastatin, periplasmatic
   pravastatin [cytosol] => pravastatin [periplasm]

883. pravastatin diffusion extracellular to periplasm
   pravastatin [extracellular space] <=> pravastatin [periplasm]

884. Pyridoxamine diffusion extracellular to periplasm
   Pyridoxamine [extracellular space] <=> Pyridoxamine [periplasm]

885. Pyridoxamine transport via ECF transporter, periplasmatic
   ATP [cytosol] + H2O [cytosol] + Pyridoxamine [periplasm] => ADP [cytosol] + H+ [cytosol] + phosphate [cytosol] + Pyridoxamine [cytosol]

886. Pyridoxine diffusion extracellular to periplasm
   Pyridoxine [extracellular space] <=> Pyridoxine [periplasm]

887. Pyridoxine transport via ECF transporter, periplasmatic
   ATP [cytosol] + H2O [cytosol] + Pyridoxine [periplasm] => ADP [cytosol] + H+ [cytosol] + phosphate [cytosol] + Pyridoxine [cytosol]

888. Pyridoxal diffusion extracellular to periplasm
   Pyridoxal [extracellular space] <=> Pyridoxal [periplasm]

889. Pyridoxal transport via ECF transporter, periplasmatic
   ATP [cytosol] + H2O [cytosol] + Pyridoxal [periplasm] => ADP [cytosol] + H+ [cytosol] + phosphate [cytosol] + Pyridoxal [cytosol]

890. Lactam N-Glucuronide Of R406 diffusion extracellular to periplasm
   Lactam N-Glucuronide Of R406 [extracellular space] <=> Lactam N-Glucuronide Of R406 [periplasm]

891. Glucuronate transport in via proton symport Lactam N-Glucuronide Of R406, periplasmatic
   H+ [periplasm] + Lactam N-Glucuronide Of R406 [periplasm] => H+ [cytosol] + Lactam N-Glucuronide Of R406 [cytosol]

892. beta-glucuronidase reaction product export R406, periplasmatic
   R406 [cytosol] => R406 [periplasm]

893. R406 diffusion extracellular to periplasm
   R406 [extracellular space] <=> R406 [periplasm]

894. Glucuronide R529 diffusion extracellular to periplasm
   Glucuronide R529 [extracellular space] <=> Glucuronide R529 [periplasm]

895. Glucuronate transport in via proton symport Glucuronide R529, periplasmatic
   H+ [periplasm] + Glucuronide R529 [periplasm] => H+ [cytosol] + Glucuronide R529 [cytosol]

896. beta-glucuronidase reaction product export R529, periplasmatic
   R529 [cytosol] => R529 [periplasm]

897. R529 diffusion extracellular to periplasm
   R529 [extracellular space] <=> R529 [periplasm]

898. R788 (Fostamatinib) diffusion extracellular to periplasm
   R788 (Fostamatinib) [extracellular space] <=> R788 (Fostamatinib) [periplasm]

899. regorafenib-N-?î?Ö-glucuronide diffusion extracellular to periplasm
   regorafenib-N-ß-glucuronide [extracellular space] <=> regorafenib-N-ß-glucuronide [periplasm]

900. Glucuronate transport in via proton symport regorafenib-glucuronide, periplasmatic
   H+ [periplasm] + regorafenib-N-ß-glucuronide [periplasm] => H+ [cytosol] + regorafenib-N-ß-glucuronide [cytosol]

901. beta-glucuronidase reaction product export regorafenib, periplasmatic
   Regorafenib [cytosol] => Regorafenib [periplasm]

902. Regorafenib diffusion extracellular to periplasm
   Regorafenib [extracellular space] <=> Regorafenib [periplasm]

903. Repaglinide Acyl-Beta-D-Glucuronide diffusion extracellular to periplasm
   Repaglinide Acyl-Beta-D-Glucuronide [extracellular space] <=> Repaglinide Acyl-Beta-D-Glucuronide [periplasm]

904. Glucuronate transport in via proton symport Repaglinide Acyl-Beta-D-Glucuronide, periplasmatic
   H+ [periplasm] + Repaglinide Acyl-Beta-D-Glucuronide [periplasm] => H+ [cytosol] + Repaglinide Acyl-Beta-D-Glucuronide [cytosol]

905. beta-glucuronidase reaction product export Repaglinide, periplasmatic
   Repaglinide [cytosol] => Repaglinide [periplasm]

906. Repaglinide diffusion extracellular to periplasm
   Repaglinide [extracellular space] <=> Repaglinide [periplasm]

907. Riboflavin diffusion extracellular to periplasm
   Riboflavin [extracellular space] <=> Riboflavin [periplasm]

908. riboflavin transport in via proton symport reversible, periplasmatic
   H+ [periplasm] + Riboflavin [periplasm] <=> H+ [cytosol] + Riboflavin [cytosol]

909. D-ribose diffusion extracellular to periplasm
   D-ribose [extracellular space] <=> D-ribose [periplasm]

910. D-ribose transport via ABC system, periplasmatic, EC 3.6.3.17
   ATP [cytosol] + H2O [cytosol] + D-ribose [periplasm] => ADP [cytosol] + H+ [cytosol] + phosphate [cytosol] + D-ribose [cytosol]

911. D-ribose transport out via ABC system, periplasmatic
   ATP [cytosol] + H2O [cytosol] + D-ribose [cytosol] => ADP [cytosol] + H+ [cytosol] + phosphate [cytosol] + D-ribose [periplasm]

912. L-Rhamnose diffusion extracellular to periplasm
   L-Rhamnose [extracellular space] <=> L-Rhamnose [periplasm]

913. L-rhamnose transport via proton symport, periplasmatic
   H+ [periplasm] + L-Rhamnose [periplasm] <=> H+ [cytosol] + L-Rhamnose [cytosol]

914. SKF 104557 Carbamyl Glucuronide diffusion extracellular to periplasm
   SKF 104557 Carbamyl Glucuronide [extracellular space] <=> SKF 104557 Carbamyl Glucuronide [periplasm]

915. Glucuronate transport in via proton symport SKF 104557 Carbamyl Glucuronide, periplasmatic
   H+ [periplasm] + SKF 104557 Carbamyl Glucuronide [periplasm] => H+ [cytosol] + SKF 104557 Carbamyl Glucuronide [cytosol]

916. beta-glucuronidase reaction product export SKF 104557  (N-Despropyl Ropinirole), periplasmatic
   SKF 104557 (N-Despropyl Ropinirole) [cytosol] => SKF 104557 (N-Despropyl Ropinirole) [periplasm]

917. SKF 104557  (N-Despropyl Ropinirole) diffusion extracellular to periplasm
   SKF 104557 (N-Despropyl Ropinirole) [extracellular space] <=> SKF 104557 (N-Despropyl Ropinirole) [periplasm]

918. SKF 96990 Glucuronide diffusion extracellular to periplasm
   SKF 96990 Glucuronide [extracellular space] <=> SKF 96990 Glucuronide [periplasm]